# Pentose phosphate pathway - Buchnera aphidicola W106 (Myzus persicae)
KEGG pathway bapw00030
Organism: Buchnera aphidicola W106 (Myzus persicae) (Prokaryotes > Bacteria > Enterobacteria > Buchnera)
Projected from a reference pathway through KEGG orthologs, so not all of it need apply to this organism.
Class: Metabolism > Carbohydrate metabolism

The pentose phosphate pathway is a process of glucose turnover that produces NADPH as reducing equivalents and pentoses as essential parts of nucleotides. There are two different phases in the pathway. One is irreversible oxidative phase in which glucose-6P is converted to ribulose-5P by oxidative decarboxylation, and NADPH is generated. The other is reversible non-oxidative phase in which phosphorylated sugars are interconverted to generate xylulose-5P, ribulose-5P, and ribose-5P. Phosphoribosyl pyrophosphate (PRPP) formed from ribose-5P is an activated compound used in the biosynthesis of histidine and purine/pyrimidine nucleotides. This pathway map also shows the Entner-Doudoroff pathway where 6-P-gluconate is dehydrated and then cleaved into pyruvate and glyceraldehyde-3P.

Pentose phosphate pathway (Pentose phosphate cycle) (module M00004, complete in this genome):
Step 1: beta-D-Glucose 6-phosphate => D-Glucono-1,5-lactone 6-phosphate. beta-D-Glucose 6-phosphate + NADP+ <=> D-Glucono-1,5-lactone 6-phosphate + NADPH + H+ (R02736, EC 1.1.1.363, 1.1.1.49). Catalysed by glucose-6-phosphate 1-dehydrogenase: zwf (BUMPW106_CDS00272). Alternatively: beta-D-Glucose 6-phosphate + NAD+ <=> D-Glucono-1,5-lactone 6-phosphate + NADH + H+ (R10907, EC 1.1.1.363). Catalysed by glucose-6-phosphate 1-dehydrogenase: zwf.
Step 2: D-Glucono-1,5-lactone 6-phosphate => 6-Phospho-D-gluconate. D-Glucono-1,5-lactone 6-phosphate + H2O <=> 6-Phospho-D-gluconate (R02035, EC 3.1.1.31). Catalysed by 6-phosphogluconolactonase: ybhe (BUMPW106_CDS00304).
Step 3: 6-Phospho-D-gluconate => D-Ribulose 5-phosphate. 6-Phospho-D-gluconate + NADP+ <=> D-Ribulose 5-phosphate + CO2 + NADPH + H+ (R01528, EC 1.1.1.44). Catalysed by 6-phosphogluconate dehydrogenase: gnd (BUMPW106_CDS00488). Alternatively: 6-Phospho-D-gluconate + NAD+ <=> D-Ribulose 5-phosphate + CO2 + NADH + H+ (R10221, EC 1.1.1.343). Catalysed by 6-phosphogluconate dehydrogenase: gnd.
Step 4: D-Ribulose 5-phosphate <=> D-Xylulose 5-phosphate (R01529, EC 5.1.3.1). Catalysed by ribulose-phosphate 3-epimerase: rpe (BUMPW106_CDS00066).
Step 5: From the product of step 3: D-Ribulose 5-phosphate <=> D-Ribose 5-phosphate. D-Ribose 5-phosphate <=> D-Ribulose 5-phosphate (R01056, EC 5.3.1.6). Catalysed by ribose 5-phosphate isomerase A: rpia (BUMPW106_CDS00187).
Step 6: D-Ribose 5-phosphate + D-Xylulose 5-phosphate <=> Sedoheptulose 7-phosphate + D-Glyceraldehyde 3-phosphate. Sedoheptulose 7-phosphate + D-Glyceraldehyde 3-phosphate <=> D-Ribose 5-phosphate + D-Xylulose 5-phosphate (R01641, EC 2.2.1.1). Catalysed by transketolase: tktb (BUMPW106_CDS00501).
Step 7: Sedoheptulose 7-phosphate + D-Glyceraldehyde 3-phosphate <=> D-Erythrose 4-phosphate + D-Fructose 6-phosphate (R08575, EC 2.2.1.2). Catalysed by transaldolase: tala (BUMPW106_CDS00502).
Step 8: D-Erythrose 4-phosphate + D-Xylulose 5-phosphate <=> D-Fructose 6-phosphate + D-Glyceraldehyde 3-phosphate. D-Fructose 6-phosphate + D-Glyceraldehyde 3-phosphate <=> D-Erythrose 4-phosphate + D-Xylulose 5-phosphate (R01067, EC 2.2.1.1). Catalysed by transketolase: tktb.
Step 9: D-Fructose 6-phosphate <=> alpha-D-Glucose 6-phosphate. alpha-D-Glucose 6-phosphate <=> D-Fructose 6-phosphate (R13199, EC 5.3.1.9). Catalysed by glucose-6-phosphate isomerase: pgi (BUMPW106_CDS00032).
Step 10: alpha-D-Glucose 6-phosphate <=> beta-D-Glucose 6-phosphate (R02739, EC 5.3.1.9). Catalysed by glucose-6-phosphate isomerase: pgi.

Formaldehyde assimilation, ribulose monophosphate pathway (module M00345, partly present):
Step 1: D-Ribulose 5-phosphate + Formaldehyde <=> D-arabino-Hex-3-ulose 6-phosphate. Reaction R05338. No gene is listed for this step.
Step 2: D-arabino-Hex-3-ulose 6-phosphate <=> D-Fructose 6-phosphate. Reaction R05339. No gene is listed for this step.
Step 3: D-Fructose 6-phosphate => D-Fructose 1,6-bisphosphate. ATP + D-Fructose 6-phosphate <=> ADP + D-Fructose 1,6-bisphosphate (R00756, EC 2.7.1.11). Catalysed by 6-phosphofructokinase 1: pfka (BUMPW106_CDS00291).
Step 4: D-Fructose 1,6-bisphosphate <=> D-Glyceraldehyde 3-phosphate. D-Fructose 1,6-bisphosphate <=> Glycerone phosphate + D-Glyceraldehyde 3-phosphate (R01068, EC 4.1.2.13). Catalysed by fructose-bisphosphate aldolase, class II: fba (BUMPW106_CDS00148).

Further reactions:
  D-Ribose 5-phosphate <=> 5-Phospho-alpha-D-ribose 1-diphosphate. ATP + D-Ribose 5-phosphate <=> AMP + 5-Phospho-alpha-D-ribose 1-diphosphate (R01049, EC 2.7.6.1). Catalysed by ribose-phosphate pyrophosphokinase: prsa (BUMPW106_CDS00426).
  alpha-D-Glucose 6-phosphate <=> beta-D-Fructose 6-phosphate (R02740, EC 5.3.1.9). Catalysed by glucose-6-phosphate isomerase: pgi.
  alpha-D-Ribose 1-phosphate <=> D-Ribose 5-phosphate (R01057, EC 5.4.2.7). Catalysed by phosphopentomutase: deob (BUMPW106_CDS00062).
  2-Deoxy-D-ribose 1-phosphate <=> 2-Deoxy-D-ribose 5-phosphate (R02749, EC 5.4.2.7). Catalysed by phosphopentomutase: deob.

Modules complete in this genome:
  Pentose phosphate pathway (Pentose phosphate cycle) (M00004)
  PRPP biosynthesis, ribose-5P => PRPP (M00005)
  Pentose phosphate pathway, oxidative phase, glucose-6P => ribulose-5P (M00006)
  Pentose phosphate pathway, non-oxidative phase, fructose-6P => ribose-5P (M00007)
